Gut microbiome atlas model msp_0512, a genome-scale metabolic model of [Firmicutes] bacterium CAG:321 (metagenomic species pangenome msp_0512): subsystems with one or two reactions
The model file names no subsystems; reactions are grouped by the subsystem or pathway that their identifiers have in BiGG, VMH, KEGG or MetaCyc, so a group may be only a fragment of its pathway.

(aminomethyl)phosphonate degradation
- H2O + PPi -> 2 Phosphate + 2 H+ in the cytosol. Pyrophosphate phosphohydrolase (EC 3.6.1.1), no gene assigned.

Tropane, piperidine and pyridine alkaloid biosynthesis
- 2 Putrescine <-> NH3 + Homospermidine in the cytosol. Putrescine:putrescine 4-aminobutyltransferase (ammonia-forming) (EC 2.5.1.44), no gene assigned.

superoxide radicals degradation
- 2 O2- -> O2 + H2O2 in the cytosol. Superoxide:superoxide oxidoreductase (EC 1.15.1.1), no gene assigned.

glucose and glucose-1-phosphate degradation
- H2O + Glucose-1-phosphate -> Phosphate + D-Glucose + H+ in the cytosol. D-Glucose-1-phosphate phosphohydrolase (EC 3.1.3.10), no gene assigned.

D-Alanine metabolism
- L-Alanine <-> D-Alanine in the cytosol. L-Alanine racemase (EC 5.1.1.1), no gene assigned.
- ATP + 2 D-Alanine -> ADP + Phosphate + H+ + Ala-Ala in the cytosol. D-AlanineD-Alanine ligase (ADP-forming) (EC 6.3.2.4), no gene assigned.

Synthesis and degradation of ketone bodies
- HMG-CoA <-> Acetyl-CoA + Acetoacetate in the cytosol. (S)-3-Hydroxy-3-methylglutaryl-CoA acetoacetate-lyase (EC 4.1.3.4), no gene assigned.
- Succinyl-CoA + Acetoacetate <-> Succinate + Acetoacetyl-CoA in the cytosol. Succinyl-CoA:3-oxo-acid CoA-transferase (EC 2.8.3.5), no gene assigned.

Lysine degradation
- L-Lysine <-> L-beta-Lysine in the cytosol. L-Lysine 2,3-aminomutase (EC 5.4.3.2), no gene assigned.
- Glycine + 4-Trimethylammoniobutanal <-> 3-Hydroxy-N6,N6,N6-trimethyl-L-lysine in the cytosol. 5,10-Methylenetetrahydrofolate:glycine hydroxymethyltransferase (EC 2.1.2.1, 4.1.2.-), no gene assigned.

beta-Alanine metabolism
- L-Aspartate + H+ -> CO2 + beta-Alanine in the cytosol. L-Aspartate 1-carboxy-lyase (EC 4.1.1.11, 4.1.1.15), no gene assigned.

S-methyl-5-thio-alpha-D-ribose 1-phosphate degradation II
- MTTL + O-Acetyl-L-homoserine -> Acetate + L-Methionine + H+ in the cytosol. O-Acetyl-L-homoserine acetate-lyase (adding methanethiol) (EC 2.5.1.49, 4.2.99.10), no gene assigned.

Phosphonate and phosphinate metabolism
- Phosphoenolpyruvate -> H+ + 3-Phosphonopyruvate in the cytosol. Phosphoenolpyruvate 2,3-phosphonomutase (EC 5.4.2.9), no gene assigned.
- Pyruvate + Ciliatine <-> L-Alanine + Phosphonoacetaldehyde in the cytosol. (2-Aminoethyl)phosphonate:pyruvate aminotransferase (EC 2.6.1.37), no gene assigned.

sorbitol biosynthesis II
- D-Glucose + D-Fructose -> Gluconolactone + Sorbitol in the cytosol. D-Glucose:D-fructose oxidoreductase (EC 1.1.99.28), no gene assigned.

beta-alanine biosynthesis II
- ATP + CoA + H+ + Propionate -> PPi + AMP + Propionyl-CoA in the cytosol. Propanoate:CoA ligase (AMP-forming) (EC 6.2.1.17, 6.2.1.1), no gene assigned.

Folate biosynthesis
- ATP + L-Glutamate + Tetrahydrofolate -> ADP + Phosphate + H+ + THF-L-glutamate in the cytosol. Tetrahydrofolate:L-glutamate gamma-ligase (ADP-forming) (EC 6.3.2.17), no gene assigned.
- ATP + L-Glutamate + Dihydropteroate -> ADP + Phosphate + H+ + Dihydrofolate in the cytosol. 7,8-dihydropteroate:L-glutamate ligase (ADP-forming) (EC 6.3.2.12, 6.3.2.17), no gene assigned.

glycerol degradation V
- Phosphoenolpyruvate + Glycerone -> Pyruvate + Glycerone-phosphate in the cytosol. Phosphoenolpyruvate:glycerone phosphotransferase (EC 2.7.1.121), no gene assigned.

choline-O-sulfate degradation
- H2O + Choline sulfate -> Sulfate + H+ + Choline in the cytosol. Choline sulfate sulfohydrolase (EC 3.1.6.6), no gene assigned.

Methane metabolism
- D-fructose-1,6-bisphosphate <-> Glycerone-phosphate + Glyceraldehyde3-phosphate in the cytosol. D-Fructose-1,6-bisphosphate D-glyceraldehyde-3-phosphate-lyase (EC 4.1.2.13), no gene assigned.

Inositol phosphate metabolism
- H2O + Inositol 1-phosphate -> Phosphate + H+ + L-Inositol in the cytosol. myo-Inositol 1-phosphate phosphahydrolase (EC 3.1.3.25), no gene assigned.
- H2O + Inositol 4-phosphate -> Phosphate + H+ + L-Inositol in the cytosol. myo-Inositol 4-phosphate phosphahydrolase (EC 3.1.3.25), no gene assigned.

Nitrogen metabolism
- ADP + Carbamoylphosphate -> ATP + H+ + Carbamate in the cytosol. ATP:carbamate phosphotransferase (EC 2.7.2.2), no gene assigned.

homospermidine biosynthesis
- Putrescine + Spermidine <-> 1,3-Propanediamine + Homospermidine in the cytosol. Spermidine:putrescine 4-aminobutyltransferase (EC 2.5.1.45, 2.5.1.44), no gene assigned.

L-lysine biosynthesis I
- Pyruvate + L-Aspartate4-semialdehyde -> 2 H2O + H+ + Dihydrodipicolinate in the cytosol. L-Aspartate-4-semialdehyde hydro-lyase (adding pyruvate and (EC 4.2.1.52), no gene assigned.

D-Arginine and D-ornithine metabolism
- D-Ornithine <-> 2,4-Diaminopentanoate in the cytosol. D-Ornithine 4,5-aminomutase (EC 5.4.3.5), no gene assigned.
- H2O + NADP + 2,4-Diaminopentanoate <-> NADPH + NH3 + H+ + 2-Amino-4-oxopentanoate in the cytosol. D-threo-2,4-diaminopentanoate:NADP+ oxidoreductase(phosphorylating) (EC 1.2.1.12, 1.4.1.12), no gene assigned.

Cyanoamino acid metabolism
- H2O + (R)-Amygdalin -> D-Glucose + (R)-Prunasin in the cytosol. amygdalin beta-glucosidase (EC 3.2.1.117), no gene assigned.
- H2O + (R)-Prunasin -> D-Glucose + Mandelonitrile in the cytosol. (R)-Prunasin beta-D-glucohydrolase (EC 3.2.1.118), no gene assigned.

glycocholate metabolism (bacteria)
- NADH + H+ + 3alpha,12alpha-Dihydroxy-7-oxo-5beta-cholanate -> NAD + Cholate in the cytosol. 3alpha,7alpha,12alpha-Trihydroxy-5beta-cholanate:NAD+ (EC 1.1.1.159), no gene assigned.

Tryptophan metabolism
- H2O + Indole-3-acetamide -> NH3 + Indoleacetate in the cytosol. Indole-3-acetamide amidohydrolase (EC 3.5.1.4), no gene assigned.

Benzoate degradation
- H+ + 4-Carboxymuconolactone <-> CO2 + 3-oxoadipate-enol-lactone in the cytosol. 4-Carboxymuconolactone carboxy-lyase (EC 4.1.1.44), no gene assigned.

superpathway of seleno-compound metabolism
- O-Acetyl-L-serine + Selenide <-> Acetate + H+ + Selenocysteine in the cytosol. O3-Acetyl-L-serine acetate-lyase (adding hydrogen sulfide) (EC 2.5.1.47), no gene assigned.

4-hydroxyphenylacetate degradation
- H+ + 5-Carboxy-2-oxohept-3-enedioate -> CO2 + 2-Oxohept-3-enedioate in the cytosol. 5-Oxopent-3-ene-1,2,5-tricarboxylate carboxy-lyase (EC 4.1.1.68), no gene assigned.

Selenocompound metabolism
- H2O + Selenomethionine <-> NH3 + 2-Oxobutyrate + Methaneselenol in the cytosol. Selenomethionine methanethiol-lyase (deaminating) (EC 4.4.1.11), no gene assigned.
- 3 NADPH + 3 H+ + Selenite -> 3 H2O + 3 NADP + Selenide in the cytosol. Hydrogen selenide:NADP+ oxidoreductase (EC 1.8.1.-), no gene assigned.

lactose degradation II
- H2O + 3-Ketolactose -> beta-D-Glucose + 3-Keto-beta-D-galactose in the cytosol. 3-Ketolactose galactohydrolase (EC 3.2.1.23), no gene assigned.

Phenylpropanoid biosynthesis
- H2O + beta-D-Glucosyl-2-coumarinate -> D-Glucose + 2-Coumarinate in the cytosol. beta-D-Glucosyl-2-coumarinate glucohydrolase (EC 3.2.1.21), no gene assigned.
- S-Adenosyl-L-methionine + 5-Hydroxyferuloyl-CoA <-> S-Adenosyl-homocysteine + H+ + Sinapoyl-CoA in the cytosol. S-adenosyl-L-methionine:caffeoyl-CoA 3-O-methyltransferase (EC 2.1.1.104), no gene assigned.

Aminobenzoate degradation
- NADPH + H+ + Chinone -> NADP + Quinol in the cytosol. NADPH:p-benzoquinone oxidoreductase (EC 1.6.5.6, 1.6.5.2), no gene assigned.

Polycyclic aromatic hydrocarbon degradation
- NAD + Phthalate-4,5-cis-dihydrodiol -> NADH + H+ + 4,5-Dihydroxyphthalate in the cytosol. cis-4,5-dihydroxycyclohexa-1(6),2-diene-1,2-dicarboxylate:NAD+ (EC 1.3.1.64), no gene assigned.

poly(ribitol phosphate) wall teichoic acid biosynthesis I (B. subtilis)
- UDP-N-acetyl-D-mannosamine + Undecaprenyl diphospho N-acetyl-glucosamine <-> UDP + N-Acetyl-beta-D-mannosaminyl-1,4-N-acetyl-D- glucosaminyldiphosphoundecaprenol in the cytosol. UDP-N-acetyl-D-mannosamine:N-acetyl-beta-D- (EC 2.4.1.187), no gene assigned.

Biosynthesis of ansamycins
- ribose-5-phosphate + Aminofructose 6-phosphate -> Sedoheptulose7-phosphate + Iminoerythrose 4-phosphate in the cytosol. sedoheptulose-7-phosphate:D-glyceraldehyde-3-phosphate (EC 2.2.1.1), no gene assigned.

Metabolism of xenobiotics by cytochrome P450
- NADP + 1,2-Dihydronaphthalene-1,2-diol -> NADPH + H+ + 1,2-Naphthalenediol in the cytosol. 1,2-Dihydronaphthalene-1,2-diol dehydrogenase (EC 1.3.1.20), no gene assigned.

long-chain fatty acid activation
- ATP + CoA + H+ + Myristic acid -> PPi + AMP + Myristoyl-CoA in the cytosol. fatty-acid--CoA ligase (tetradecanoate) (EC 6.2.1.3), no gene assigned.

S-adenosyl-L-methionine cycle I
- S-Ribosylhomocysteine -> Homocysteine + 4-5-dihydroxy-2-3-pentanedione in the cytosol. S-(5-deoxy-D-ribos-5-yl)-L-homocysteine homocysteine-lyase (EC 4.4.1.21), no gene assigned.

Fatty Acid Degradation
- NAD + Reduced rubredoxin <-> NADH + H+ + Oxidized rubredoxin in the cytosol. Rubredoxin:NAD+ oxidoreductase (EC 1.18.1.1, 1.18.1.4), no gene assigned.

Glycosphingolipid biosynthesis - ganglio series
- H2O + GM2 -> N-Acetyl-D-chondrosamine + GM3 in the cytosol. N-Acetyl-D-galactosaminyl-(N-acetylneuraminyl)-D-galactosyl-D- (EC 3.2.1.52), no gene assigned.

Penicillin and cephalosporin biosynthesis
- H2O + Penam -> H+ + Penicilloic acid in the cytosol. Penicillin hydrolase (EC 3.5.2.6), no gene assigned.

vancomycin resistance I
- H2O + Ala-Ala <-> 2 D-Alanine in the cytosol. D-Ala-D-Ala dipeptidase (EC 3.4.13.22, 3.4.17.14), no gene assigned.

Ascorbate and aldarate metabolism
- H2O + L-Galactose 1-phosphate -> Phosphate + H+ + L-Galactose in the cytosol. rxn07489 (EC 3.1.3.-), no gene assigned.

Biosynthesis of unsaturated fatty acids
- NADPH + H+ + 3-Oxostearoyl-CoA -> NADP + 3-Hydroxystearoyl-CoA in the cytosol. rxn07573 (EC 1.1.1.-), no gene assigned.

enterobacterial common antigen biosynthesis
- UDP-N-acetylglucosamine + Undecaprenylphosphate <-> UMP + Undecaprenyl diphospho N-acetyl-glucosamine in the cytosol. UDP-N-acetylglucosamine:undecaprenylphosphate N-acetylglucosamine -1-phosphate transferase (EC 2.7.8.33), no gene assigned.

spermine and spermidine degradation I
- Acetyl-CoA + Spermidine -> CoA + H+ + N1-Acetylspermidine in the cytosol. Spermidine acetyltransferase (EC 2.3.1.57), no gene assigned.

superpathway of phospholipid biosynthesis I (bacteria)
- Glycerol-3-phosphate + strcoa -> CoA + 1-octadecanoyl-sn-glycerol 3-phosphate in the cytosol. stearoyl-glycerol-3-phosphate O-acyltransferase (EC 2.3.1.15), no gene assigned.

Flavone and flavonol biosynthesis
- H2O + Luteolin 7-O-[beta-D-glucuronosyl-(1->2)-beta-D-glucuronide]-4'-O-beta-D- glucuronide -> Glucuronate + Luteolin 7-O-beta-D-diglucuronide in the cytosol. beta-D-glucuronoside glucuronosohydrolase (EC 3.2.1.31), no gene assigned.

1,5-anhydrofructose degradation
- NADPH + H+ + 1,5-Anhydro-D-fructose -> NADP + 1,5-Anhydro-D-mannitol in the cytosol. 1,5-anhydro-D-mannitol:NADP+ oxidoreductase (EC 1.1.1.292), no gene assigned.

Drug metabolism - cytochrome P450
- H2O + Monoethylglycinexylidide <-> H+ + 2,6-DMA + N-Ethylglycine in the cytosol. Monoethylglycinexylidide amidohydrolase (EC 3.1.1.1), no gene assigned.

ATP biosynthesis
- ADP [cytosol] + Phosphate [cytosol] + 4 H+ [extracellularC] -> H2O [cytosol] + ATP [cytosol] + 3 H+ [cytosol]. ATP synthase (four protons for one ATP) (periplasm) (EC 3.6.3.14, 7.1.2.2), no gene assigned.

L-leucine degradation I
- ADP + Phosphate + Isovaleryl-CoA -> ATP + CoA + Isovaleric acid in the cytosol. 4-Methyl-2-oxopentanoate:NAD+ oxidoreductase (EC 1.2.1.25), no gene assigned.